A KEGG organism pathway
Organism: Moraxella bovoculi (Prokaryotes > Bacteria > other Gammaproteobacteria > Moraxella) (part 2 of 2)
The steps and any description are KEGG's general ones. This genome's genes are matched to them by orthology.

Further reactions:
- Glycine <=> L-Serine. 5,10-Methylenetetrahydrofolate + Glycine + H2O <=> Tetrahydrofolate + L-Serine (R00945, EC 2.1.2.1). Catalysed by glycine hydroxymethyltransferase: glyA (AAX09_01150).
- Hydroxypyruvate <=> D-Glycerate. D-Glycerate + NAD+ <=> Hydroxypyruvate + NADH + H+ (R01388, EC 1.1.1.29). Catalysed by glycerate dehydrogenase: AAX09_01425.
- Glycine <=> Ammonia. Glycine + Tetrahydrofolate + NAD+ <=> 5,10-Methylenetetrahydrofolate + Ammonia + CO2 + NADH + H+ (R01221, EC 1.4.1.27). Catalysed by glycine cleavage system P protein (glycine dehydrogenase): AAX09_03310; dihydrolipoyl dehydrogenase: AAX09_00365; glycine cleavage system T protein (aminomethyltransferase): AAX09_03335; glycine cleavage system H protein: AAX09_03315, AAX09_03325.
- Demethylmenaquinol <=> Menaquinol. Demethylmenaquinol + S-Adenosyl-L-methionine <=> Menaquinol + S-Adenosyl-L-homocysteine (R09736, EC 2.1.1.163). Catalysed by demethylmenaquinone methyltransferase / 2-methoxy-6-polyprenyl-1,4-benzoquinol methylase: AAX09_06505.
- D-Mannose 6-phosphate <=> D-Mannose 1-phosphate (R01818, EC 5.4.2.8). Catalysed by phosphomannomutase: AAX09_09655.
- D-Mannose 1-phosphate <=> GDP-mannose. GTP + D-Mannose 1-phosphate <=> Diphosphate + GDP-mannose (R00885, EC 2.7.7.13). Catalysed by mannose-1-phosphate guanylyltransferase: cpsB (AAX09_04060).
- Anthraniloyl-CoA <=> 2-Methylquinolin-4-ol. Anthraniloyl-CoA + 2 Malonyl-CoA <=> 2-Methylquinolin-4-ol + 3 CO2 + 3 CoA (R12049, EC 2.3.1.-). Catalysed by acyl carrier protein: AAX09_08075.
- Indoleglycerol phosphate <=> Indole. Indoleglycerol phosphate <=> Indole + D-Glyceraldehyde 3-phosphate (R02340, EC 4.2.1.20). Catalysed by tryptophan synthase alpha chain: AAX09_06730; tryptophan synthase beta chain: AAX09_06745.
- L-Methionine <=> S-Adenosyl-L-methionine. Orthophosphate + Diphosphate + S-Adenosyl-L-methionine <=> ATP + L-Methionine + H2O (R00177, EC 2.5.1.6). Catalysed by S-adenosylmethionine synthetase: AAX09_02810.
- L-Arogenate <=> L-Phenylalanine. L-Arogenate <=> L-Phenylalanine + H2O + CO2 (R00691, EC 4.2.1.51). Catalysed by chorismate mutase / prephenate dehydratase: AAX09_04260.
- L-Glutamate + L-Cysteine => gamma-L-Glutamyl-L-cysteine. ATP + L-Glutamate + L-Cysteine <=> ADP + Orthophosphate + gamma-L-Glutamyl-L-cysteine (R00894, EC 6.3.2.2). Catalysed by glutamate---cysteine ligase: AAX09_09770.
- trans,trans-Farnesyl diphosphate <=> di-trans,poly-cis-Undecaprenyl diphosphate. trans,trans-Farnesyl diphosphate + 8 Isopentenyl diphosphate <=> di-trans,poly-cis-Undecaprenyl diphosphate + 8 Diphosphate (R06447, EC 2.5.1.31). Catalysed by undecaprenyl diphosphate synthase: AAX09_03485.
- trans,trans-Farnesyl diphosphate <=> all-trans-Octaprenyl diphosphate. trans,trans-Farnesyl diphosphate + 5 Isopentenyl diphosphate <=> all-trans-Octaprenyl diphosphate + 5 Diphosphate (R09248, EC 2.5.1.90). Catalysed by octaprenyl-diphosphate synthase: AAX09_05825.
- Acyl-carrier protein + Malonyl-CoA <=> Malonyl-[acyl-carrier protein]. Malonyl-CoA + Acyl-carrier protein <=> CoA + Malonyl-[acyl-carrier protein] (R01626, EC 2.3.1.39). Catalysed by [acyl-carrier-protein] S-malonyltransferase: AAX09_08085.
- Acetyl-CoA <=> Malonyl-CoA. ATP + Acetyl-CoA + HCO3- <=> ADP + Orthophosphate + Malonyl-CoA (R00742, EC 6.4.1.2). Catalysed by acetyl-CoA carboxylase, biotin carboxylase subunit: AAX09_02105, AAX09_04635; acetyl-CoA carboxylase carboxyl transferase subunit alpha: AAX09_00985; acetyl-CoA carboxylase carboxyl transferase subunit beta: AAX09_06725; acetyl-CoA carboxylase biotin carboxyl carrier protein: AAX09_02080, AAX09_02110, AAX09_04640, AAX09_10035.
- Propanoyl-CoA + Acetyl-CoA <=> 2-Methylacetoacetyl-CoA. Propanoyl-CoA + Acetyl-CoA <=> CoA + 2-Methylacetoacetyl-CoA (R00927, EC 2.3.1.16). Catalysed by acetyl-CoA acyltransferase: fadA.
- Acetaldehyde <=> Acetate. Acetaldehyde + NADP+ + H2O <=> Acetate + NADPH + H+ (R00711, EC 1.2.1.-). Catalysed by aldehyde dehydrogenase: AAX09_06780.
- Malonyl-CoA <=> Dodecanoyl-[acyl-carrier protein]. Malonyl-CoA + Acetyl-CoA <=> Dodecanoyl-[acyl-carrier protein] (R11671). Catalysed by 3-oxoacyl-[acyl-carrier protein] reductase: fabG (AAX09_03260), fabG (AAX09_08080); enoyl-[acyl-carrier protein] reductase I: AAX09_03420; [acyl-carrier-protein] S-malonyltransferase: AAX09_08085.
- Pyruvate <=> Phosphoenolpyruvate. ATP + Pyruvate + H2O <=> AMP + Phosphoenolpyruvate + Orthophosphate (R00199, EC 2.7.9.2). Catalysed by pyruvate, water dikinase: AAX09_05465.
- Pyruvate <=> Acetyl-CoA. Pyruvate + CoA + NAD+ <=> Acetyl-CoA + CO2 + NADH + H+ (R00209, EC 1.2.1.104). Catalysed by pyruvate dehydrogenase E1 component: aceE (AAX09_04805); dihydrolipoyl dehydrogenase: AAX09_00365; pyruvate dehydrogenase E2 component (dihydrolipoyllysine-residue acetyltransferase): AAX09_04800.
- Oxaloacetate <=> Phosphoenolpyruvate. GTP + Oxaloacetate <=> GDP + Phosphoenolpyruvate + CO2 (R00431, EC 4.1.1.32). Catalysed by phosphoenolpyruvate carboxykinase (GTP): AAX09_03590.
- Oxaloacetate <=> Phosphoenolpyruvate. ITP + Oxaloacetate <=> IDP + Phosphoenolpyruvate + CO2 (R00726, EC 4.1.1.32). Catalysed by phosphoenolpyruvate carboxykinase (GTP): AAX09_03590.
- L-Tyrosine <=> 3-(4-Hydroxyphenyl)pyruvate. L-Tyrosine + 2-Oxoglutarate <=> 3-(4-Hydroxyphenyl)pyruvate + L-Glutamate (R00734, EC 2.6.1.57, 2.6.1.9). Catalysed by histidinol-phosphate aminotransferase: AAX09_00960; aromatic-amino-acid transaminase: AAX09_00235.
- Dimethylallyl diphosphate <=> tRNA containing 6-isopentenyladenosine. Dimethylallyl diphosphate + tRNA adenine <=> Diphosphate + tRNA containing 6-isopentenyladenosine (R01122, EC 2.5.1.75). Catalysed by tRNA dimethylallyltransferase: AAX09_04160.
- Dimethylallyl diphosphate <=> 1-Hydroxy-2-methyl-2-butenyl 4-diphosphate. Dimethylallyl diphosphate + 2 Oxidized ferredoxin + H2O <=> 1-Hydroxy-2-methyl-2-butenyl 4-diphosphate + 2 Reduced ferredoxin + 2 H+ (R08210, EC 1.17.7.4). Catalysed by 4-hydroxy-3-methylbut-2-en-1-yl diphosphate reductase: ispH.
- Menaquinone <=> Menaquinol. Menaquinone + H+ + NADH <=> Menaquinol + NAD+ (R02964, EC 1.6.5.2). Catalysed by NAD(P)H dehydrogenase (quinone): AAX09_07980.
- Phylloquinol <=> Phylloquinone. Phylloquinone + NADH + H+ <=> Phylloquinol + NAD+ (R03816, EC 1.6.5.2). Catalysed by NAD(P)H dehydrogenase (quinone): AAX09_07980.
- L-Valine <=> 3-Methyl-2-oxobutanoic acid. L-Valine + Pyruvate <=> 3-Methyl-2-oxobutanoic acid + L-Alanine (R01215, EC 2.6.1.66). Catalysed by alanine-synthesizing transaminase: AAX09_05510.
- 2-Oxoglutarate <=> Succinyl-CoA. 2-Oxoglutarate + CoA + NAD+ <=> Succinyl-CoA + CO2 + NADH + H+ (R08549, EC 1.2.1.105). Catalysed by 2-oxoglutarate dehydrogenase E1 component: AAX09_00355; dihydrolipoyl dehydrogenase: AAX09_00365; 2-oxoglutarate dehydrogenase E2 component (dihydrolipoamide succinyltransferase): AAX09_00360.
- L-Glutamate <=> L-Glutamyl 5-phosphate. ATP + L-Glutamate <=> ADP + L-Glutamyl 5-phosphate (R00239, EC 2.7.2.11). Catalysed by glutamate 5-kinase: AAX09_03410.
- L-Glutamate <=> N-Acetyl-L-glutamate. Acetyl-CoA + L-Glutamate <=> CoA + N-Acetyl-L-glutamate (R00259, EC 2.3.1.1). Catalysed by glutamate N-acetyltransferase / amino-acid N-acetyltransferase: argJ (AAX09_04845); amino-acid N-acetyltransferase: AAX09_09195.
- N-Acetyl-L-glutamate <=> N-Acetyl-L-glutamate 5-phosphate. ATP + N-Acetyl-L-glutamate <=> ADP + N-Acetyl-L-glutamate 5-phosphate (R02649, EC 2.7.2.8). Catalysed by acetylglutamate kinase: AAX09_03045.
- L-Glutamate + L-Aspartate 4-semialdehyde <=> 2-Oxoglutarate + L-2,4-Diaminobutanoate (R06977, EC 2.6.1.76). Catalysed by diaminobutyrate-2-oxoglutarate transaminase: AAX09_02225.
- Links L-2,4-Diaminobutanoate and 1,3-Diaminopropane. L-2,4-Diaminobutanoate <=> 1,3-Diaminopropane + CO2 (R07650, EC 4.1.1.86). Catalysed by L-2,4-diaminobutyrate decarboxylase: AAX09_02245.
- Uroporphyrinogen I <=> Coproporphyrinogen I. Uroporphyrinogen I <=> Coproporphyrinogen I + 4 CO2 (R04972, EC 4.1.1.37). Catalysed by uroporphyrinogen decarboxylase: AAX09_03415.
- Heme <=> Biliverdin-IX-delta. Heme + 3 Reduced acceptor + 3 Oxygen <=> Biliverdin-IX-delta + CO + Fe2+ + 3 Acceptor + 3 H2O (R11816, EC 1.14.99.58). Catalysed by heme oxygenase (biliverdin-IX-beta and delta-forming): AAX09_00735.
- 3-Phospho-D-glycerate <=> 3-Phospho-D-glyceroyl phosphate. ATP + 3-Phospho-D-glycerate <=> ADP + 3-Phospho-D-glyceroyl phosphate (R01512, EC 2.7.2.3). Catalysed by phosphoglycerate kinase: AAX09_04360.
- 3-Phospho-D-glycerate <=> 3-Phosphonooxypyruvate. 3-Phospho-D-glycerate + NAD+ <=> 3-Phosphonooxypyruvate + NADH + H+ (R01513, EC 1.1.1.95). Catalysed by D-3-phosphoglycerate dehydrogenase / 2-oxoglutarate reductase: AAX09_08560.
- L-Serine <=> Pyruvate. L-Serine <=> Pyruvate + Ammonia (R00220, EC 4.3.1.17, 4.3.1.19). Catalysed by L-serine dehydratase: AAX09_04825; threonine dehydratase: AAX09_02925.
- L-Serine <=> O-Phospho-L-serine. O-Phospho-L-serine + H2O <=> L-Serine + Orthophosphate (R00582, EC 3.1.3.3). Catalysed by phosphoserine phosphatase: AAX09_07025.
- O-Phospho-L-serine <=> 3-Phosphonooxypyruvate. O-Phospho-L-serine + 2-Oxoglutarate <=> 3-Phosphonooxypyruvate + L-Glutamate (R04173, EC 2.6.1.52). Catalysed by phosphoserine aminotransferase: AAX09_04450.
- 2-(2'-Methylthio)ethylmalic acid <=> 3-(2'-Methylthio)ethylmalic acid (R08620, EC 4.2.1.170). Catalysed by 3-isopropylmalate/(R)-2-methylmalate dehydratase large subunit: AAX09_04390.
- 2-Oxo-5-methylthiopentanoic acid <=> Homomethionine. 2-Oxo-5-methylthiopentanoic acid + L-Amino acid <=> Homomethionine + 2-Oxo acid (R08622, EC 2.6.1.-). Catalysed by branched-chain amino acid aminotransferase: AAX09_05230.
- L-Homocysteine <=> L-Methionine. 5-Methyltetrahydropteroyltri-L-glutamate + L-Homocysteine <=> Tetrahydropteroyltri-L-glutamate + L-Methionine (R04405, EC 2.1.1.14). Catalysed by 5-methyltetrahydropteroyltriglutamate--homocysteine methyltransferase: AAX09_04505.
- 2-Phospho-D-glycerate <=> Phosphoenolpyruvate. 2-Phospho-D-glycerate <=> Phosphoenolpyruvate + H2O (R00658, EC 4.2.1.11). Catalysed by enolase 1/2/3: eno (AAX09_06590).
- 2-Phospho-D-glycerate <=> 3-Phospho-D-glycerate (R01518, EC 5.4.2.12). Catalysed by 2,3-bisphosphoglycerate-independent phosphoglycerate mutase: AAX09_05125.
- Ammonia <=> L-Glutamine. L-Glutamine + H2O <=> L-Glutamate + Ammonia (R00256, EC 6.3.5.5). Catalysed by carbamoyl-phosphate synthase large subunit: carB; carbamoyl-phosphate synthase small subunit: AAX09_06285.
- L-Proline <=> (S)-1-Pyrroline-5-carboxylate. L-Proline + NAD+ <=> (S)-1-Pyrroline-5-carboxylate + NADH + H+ (R01248, EC 1.5.1.2). Catalysed by pyrroline-5-carboxylate reductase: AAX09_00995.
- L-Proline <=> (S)-1-Pyrroline-5-carboxylate. L-Proline + NADP+ <=> (S)-1-Pyrroline-5-carboxylate + NADPH + H+ (R01251, EC 1.5.1.2). Catalysed by pyrroline-5-carboxylate reductase: AAX09_00995.
- L-Proline <=> (S)-1-Pyrroline-5-carboxylate. L-Proline + Quinone <=> (S)-1-Pyrroline-5-carboxylate + Hydroquinone (R01253, EC 1.5.5.2). Catalysed by RHH-type transcriptional regulator, proline utilization regulon repressor / proline dehydrogenase / delta 1-pyrroline-5-carboxylate dehydrogenase: AAX09_05080.
- CDP-diacylglycerol <=> Phosphatidylserine. CDP-diacylglycerol + L-Serine <=> CMP + Phosphatidylserine (R01800, EC 2.7.8.8). Catalysed by CDP-diacylglycerol---serine O-phosphatidyltransferase: AAX09_07805.
- Phosphatidylserine <=> Phosphatidylethanolamine. Phosphatidylserine <=> Phosphatidylethanolamine + CO2 (R02055, EC 4.1.1.65). Catalysed by phosphatidylserine decarboxylase: AAX09_08800.
- Phosphatidate <=> CDP-diacylglycerol. CTP + Phosphatidate <=> Diphosphate + CDP-diacylglycerol (R01799, EC 2.7.7.41). Catalysed by phosphatidate cytidylyltransferase: AAX09_03490.
- Links Triacylglycerol and 1,2-Diacyl-sn-glycerol. Triacylglycerol + CoA <=> 1,2-Diacyl-sn-glycerol + Acyl-CoA (R02251, EC 2.3.1.20). Catalysed by wax synthase / diacylglycerol O-acyltransferase: AAX09_06640.
- Phosphatidylcholine <=> (9Z,12Z,15Z)-Octadecatrienoic acid. Phosphatidylcholine + H2O <=> 1-Acyl-sn-glycero-3-phosphocholine + (9Z,12Z,15Z)-Octadecatrienoic acid (R07859, EC 3.1.1.4). Catalysed by phospholipase A1/A2: AAX09_02400.
- Phosphatidylcholine <=> (9Z,12Z,15Z)-Octadecatrienoic acid. Phosphatidylcholine + H2O <=> 2-Acyl-sn-glycero-3-phosphocholine + (9Z,12Z,15Z)-Octadecatrienoic acid (R07860, EC 3.1.1.32). Catalysed by phospholipase A1/A2: AAX09_02400.
- ADP <=> ATP. ATP + NDP <=> ADP + Nucleoside triphosphate (R00331, EC 2.7.4.6). Catalysed by nucleoside-diphosphate kinase: AAX09_05985.
- L-Glutamate 5-semialdehyde <=> L-Glutamyl 5-phosphate. L-Glutamate 5-semialdehyde + Orthophosphate + NADP+ <=> L-Glutamyl 5-phosphate + NADPH + H+ (R03313, EC 1.2.1.41). Catalysed by glutamate-5-semialdehyde dehydrogenase: AAX09_09440.
- N-Acetyl-L-glutamate 5-semialdehyde <=> N-Acetyl-L-glutamate 5-phosphate. N-Acetyl-L-glutamate 5-semialdehyde + Orthophosphate + NADP+ <=> N-Acetyl-L-glutamate 5-phosphate + NADPH + H+ (R03443, EC 1.2.1.38). Catalysed by N-acetyl-gamma-glutamyl-phosphate reductase: AAX09_05385.
- sn-Glycerol 3-phosphate <=> Glycerone phosphate. sn-Glycerol 3-phosphate + NAD+ <=> Glycerone phosphate + NADH + H+ (R00842, EC 1.1.1.94). Catalysed by glycerol-3-phosphate dehydrogenase (NAD(P)+): AAX09_04940.
- sn-Glycerol 3-phosphate <=> Glycerone phosphate. sn-Glycerol 3-phosphate + NADP+ <=> Glycerone phosphate + NADPH + H+ (R00844, EC 1.1.1.94). Catalysed by glycerol-3-phosphate dehydrogenase (NAD(P)+): AAX09_04940.
- sn-Glycerol 3-phosphate <=> 1-Acyl-sn-glycerol 3-phosphate. sn-Glycerol 3-phosphate + Acyl-CoA <=> 1-Acyl-sn-glycerol 3-phosphate + CoA (R00851, EC 2.3.1.15). Catalysed by glycerol-3-phosphate O-acyltransferase: AAX09_09560.
- D-Ribulose 5-phosphate <=> D-Xylulose 5-phosphate (R01529, EC 5.1.3.1). Catalysed by ribulose-phosphate 3-epimerase: AAX09_04310.
- 2-Polyprenyl-6-methoxyphenol <=> 2-Polyprenyl-6-methoxy-1,4-benzoquinone. 2-Polyprenyl-6-methoxyphenol + Oxygen <=> 2-Polyprenyl-6-methoxy-1,4-benzoquinone + H2O (R08773, EC 1.14.13.-). Catalysed by 2-octaprenyl-6-methoxyphenol hydroxylase: AAX09_02820.
- 2-Polyprenyl-6-methoxy-1,4-benzoquinone <=> 2-Polyprenyl-3-methyl-6-methoxy-1,4-benzoquinone. 2-Polyprenyl-6-methoxy-1,4-benzoquinone + S-Adenosyl-L-methionine <=> 2-Polyprenyl-3-methyl-6-methoxy-1,4-benzoquinone + S-Adenosyl-L-homocysteine (R08774). Catalysed by demethylmenaquinone methyltransferase / 2-methoxy-6-polyprenyl-1,4-benzoquinol methylase: AAX09_06505.
- D-Fructose 1,6-bisphosphate <=> Glycerone phosphate + D-Glyceraldehyde 3-phosphate (R01068, EC 4.1.2.13). Catalysed by fructose-bisphosphate aldolase, class II: AAX09_04370.
- D-Glyceraldehyde 3-phosphate <=> Glycerone phosphate (R01015, EC 5.3.1.1). Catalysed by triosephosphate isomerase (TIM): AAX09_09135.
- D-Glyceraldehyde 3-phosphate <=> 3-Phospho-D-glyceroyl phosphate. D-Glyceraldehyde 3-phosphate + Orthophosphate + NAD+ <=> 3-Phospho-D-glyceroyl phosphate + NADH + H+ (R01061, EC 1.2.1.12). Catalysed by glyceraldehyde 3-phosphate dehydrogenase (phosphorylating): AAX09_03400, AAX09_06770.
- D-Glyceraldehyde 3-phosphate + D-Fructose 6-phosphate <=> D-Erythrose 4-phosphate + D-Xylulose 5-phosphate. D-Fructose 6-phosphate + D-Glyceraldehyde 3-phosphate <=> D-Erythrose 4-phosphate + D-Xylulose 5-phosphate (R01067, EC 2.2.1.1). Catalysed by transketolase: AAX09_06785.
- D-Glyceraldehyde 3-phosphate + Sedoheptulose 7-phosphate <=> D-Xylulose 5-phosphate + D-Ribose 5-phosphate. Sedoheptulose 7-phosphate + D-Glyceraldehyde 3-phosphate <=> D-Ribose 5-phosphate + D-Xylulose 5-phosphate (R01641, EC 2.2.1.1). Catalysed by transketolase: AAX09_06785.
- D-Ribose 5-phosphate <=> 5-Phospho-alpha-D-ribose 1-diphosphate. ATP + D-Ribose 5-phosphate <=> AMP + 5-Phospho-alpha-D-ribose 1-diphosphate (R01049, EC 2.7.6.1). Catalysed by ribose-phosphate pyrophosphokinase: AAX09_01050.
- D-Ribose 5-phosphate <=> D-Ribulose 5-phosphate (R01056, EC 5.3.1.6). Catalysed by ribose 5-phosphate isomerase A: AAX09_04930.
- D-Glyceraldehyde 3-phosphate + Sedoheptulose 7-phosphate <=> D-Erythrose 4-phosphate + D-Fructose 6-phosphate. Sedoheptulose 7-phosphate + D-Glyceraldehyde 3-phosphate <=> D-Erythrose 4-phosphate + D-Fructose 6-phosphate (R08575, EC 2.2.1.2). Catalysed by transaldolase: AAX09_04255.
- D-Fructose 6-phosphate <=> D-Fructose 1,6-bisphosphate. D-Fructose 1,6-bisphosphate + H2O <=> D-Fructose 6-phosphate + Orthophosphate (R00762, EC 3.1.3.11). Catalysed by fructose-1,6-bisphosphatase I: AAX09_08005.
- 2-Oxoadipate <=> Glutaryl-CoA. 2-Oxoadipate + CoA + NAD+ <=> Glutaryl-CoA + CO2 + NADH + H+ (R01933, EC 1.2.1.-). Catalysed by dihydrolipoyl dehydrogenase: AAX09_00365; 2-oxoglutarate dehydrogenase E2 component (dihydrolipoamide succinyltransferase): AAX09_00360.
- Glutaryl-CoA <=> Crotonoyl-CoA. Glutaryl-CoA + Electron-transferring flavoprotein <=> Crotonoyl-CoA + Reduced electron-transferring flavoprotein + CO2 (R02488, EC 1.3.8.6). Catalysed by glutaryl-CoA dehydrogenase: AAX09_09665.
- Indole <=> L-Tryptophan. L-Serine + Indole <=> L-Tryptophan + H2O (R00674, EC 4.2.1.20). Catalysed by tryptophan synthase alpha chain: AAX09_06730; tryptophan synthase beta chain: AAX09_06745.
- Prephenate <=> 3-(4-Hydroxyphenyl)pyruvate. Prephenate + NAD+ <=> 3-(4-Hydroxyphenyl)pyruvate + CO2 + NADH + H+ (R01728, EC 1.3.1.12). Catalysed by cyclohexadieny/prephenate dehydrogenase / 3-phosphoshikimate 1-carboxyvinyltransferase: AAX09_04265.
- Isocitrate <=> Oxalosuccinate. Isocitrate + NADP+ <=> Oxalosuccinate + NADPH + H+ (R01899, EC 1.1.1.42). Catalysed by isocitrate dehydrogenase: AAX09_02325.
- Oxalosuccinate <=> 2-Oxoglutarate. Oxalosuccinate <=> 2-Oxoglutarate + CO2 (R00268, EC 1.1.1.42). Catalysed by isocitrate dehydrogenase: AAX09_02325.
- (S)-Malate <=> Fumarate. (S)-Malate <=> Fumarate + H2O (R01082, EC 4.2.1.2). Catalysed by fumarate hydratase, class I: AAX09_00965; fumarate hydratase, class II: AAX09_05040.
- alpha-D-Glucose 6-phosphate <=> beta-D-Glucose 6-phosphate (R02739, EC 5.3.1.9). Catalysed by glucose-6-phosphate isomerase: AAX09_00380.
- alpha-D-Glucose 6-phosphate <=> beta-D-Fructose 6-phosphate (R02740, EC 5.3.1.9). Catalysed by glucose-6-phosphate isomerase: AAX09_00380.
- alpha-D-Glucose 6-phosphate <=> D-Fructose 6-phosphate (R13199, EC 5.3.1.9). Catalysed by glucose-6-phosphate isomerase: AAX09_00380.
- D-Glucose 6-phosphate <=> D-Fructose 6-phosphate (R00771, EC 5.3.1.9). Catalysed by glucose-6-phosphate isomerase: AAX09_00380.
- 1D-myo-Inositol 3-phosphate <=> myo-Inositol. 1D-myo-Inositol 3-phosphate + H2O <=> myo-Inositol + Orthophosphate (R01187, EC 3.1.3.25). Catalysed by myo-inositol-1(or 4)-monophosphatase: AAX09_06655.
- L-Homoserine <=> O-Succinyl-L-homoserine. Succinyl-CoA + L-Homoserine <=> CoA + O-Succinyl-L-homoserine (R01777, EC 2.3.1.46). Catalysed by homoserine O-acetyltransferase/O-succinyltransferase: AAX09_02265.
- Succinate <=> Fumarate. Quinone + Succinate <=> Hydroquinone + Fumarate (R02164, EC 1.3.5.1). Catalysed by succinate dehydrogenase flavoprotein subunit: AAX09_00280; succinate dehydrogenase iron-sulfur subunit: sdhB (AAX09_00285); succinate dehydrogenase cytochrome b subunit: AAX09_00270; succinate dehydrogenase membrane anchor subunit: AAX09_00275.
- Succinate <=> Succinyl-CoA. Succinyl-CoA + Acetate <=> Acetyl-CoA + Succinate (R10343, EC 2.8.3.18). Catalysed by succinyl-CoA:acetate CoA-transferase: AAX09_03240.
- L-Threonine <=> Glycine. L-Threonine <=> Glycine + Acetaldehyde (R00751, EC 4.1.2.48). Catalysed by threonine aldolase: AAX09_01870.
- L-Threonine <=> 2-Oxobutanoate. L-Threonine <=> 2-Oxobutanoate + Ammonia (R00996, EC 4.3.1.19). Catalysed by threonine dehydratase: AAX09_02925.
- Penicillin <=> Penicilloic acid. Penicillin + H2O <=> Penicilloic acid (R06363, EC 3.5.2.6). Catalysed by beta-lactamase class A: AAX09_08270, AAX09_10020.
- Fe-coproporphyrin III <=> Coproporphyrin III. Fe-coproporphyrin III + 2 H+ <=> Coproporphyrin III + Fe2+ (R11329, EC 4.99.1.9). Catalysed by protoporphyrin/coproporphyrin ferrochelatase: hemH.
- Aminofructose 6-phosphate <=> Iminoerythrose 4-phosphate. Aminofructose 6-phosphate + D-Ribose 5-phosphate <=> Iminoerythrose 4-phosphate + Sedoheptulose 7-phosphate (R06590, EC 2.2.1.1). Catalysed by transketolase: AAX09_06785.
- AMP <=> ADP. ATP + AMP <=> 2 ADP (R00127, EC 2.7.4.3). Catalysed by adenylate kinase: AAX09_03205.
- IMP <=> 1-(5'-Phosphoribosyl)-5-formamido-4-imidazolecarboxamide. IMP + H2O <=> 1-(5'-Phosphoribosyl)-5-formamido-4-imidazolecarboxamide (R01127, EC 3.5.4.10). Catalysed by phosphoribosylaminoimidazolecarboxamide formyltransferase / IMP cyclohydrolase: purH (AAX09_06560).
- IMP <=> Xanthosine 5'-phosphate. IMP + NAD+ + H2O <=> Xanthosine 5'-phosphate + NADH + H+ (R01130, EC 1.1.1.205). Catalysed by IMP dehydrogenase: AAX09_02605.
- Xanthosine 5'-phosphate <=> Xanthine. Xanthosine 5'-phosphate + Diphosphate <=> Xanthine + 5-Phospho-alpha-D-ribose 1-diphosphate (R02142, EC 2.4.2.8). Catalysed by hypoxanthine phosphoribosyltransferase: AAX09_03275.
- Xanthosine 5'-phosphate <=> Xanthosine. Xanthosine 5'-phosphate + H2O <=> Xanthosine + Orthophosphate (R02719, EC 3.1.3.5). Catalysed by 5'-nucleotidase: AAX09_07760.
- L-Asparagine <=> L-Aspartate. L-Asparagine + H2O <=> L-Aspartate + Ammonia (R00485, EC 3.5.1.1). Catalysed by L-asparaginase: AAX09_05595.
- Ethanol <=> Acetaldehyde. Ethanol + NAD+ <=> Acetaldehyde + NADH + H+ (R00754, EC 1.1.1.1). Catalysed by S-(hydroxymethyl)glutathione dehydrogenase / alcohol dehydrogenase: AAX09_05770; alcohol dehydrogenase, propanol-preferring: adhP (AAX09_08420).
- 5-Phosphoribosylamine <=> 5-Phospho-alpha-D-ribose 1-diphosphate. 5-Phosphoribosylamine + Diphosphate + L-Glutamate <=> L-Glutamine + 5-Phospho-alpha-D-ribose 1-diphosphate + H2O (R01072, EC 2.4.2.14). Catalysed by amidophosphoribosyltransferase: AAX09_04245.
- L-Leucine <=> 4-Methyl-2-oxopentanoate. L-Leucine + 2-Oxoglutarate <=> 4-Methyl-2-oxopentanoate + L-Glutamate (R01090, EC 2.6.1.42). Catalysed by branched-chain amino acid aminotransferase: AAX09_05230.
- (S)-3-Hydroxybutanoyl-CoA <=> Acetoacetyl-CoA. (S)-3-Hydroxybutanoyl-CoA + NAD+ <=> Acetoacetyl-CoA + NADH + H+ (R01975, EC 1.1.1.35). Catalysed by 3-hydroxyacyl-CoA dehydrogenase / enoyl-CoA hydratase / 3-hydroxybutyryl-CoA epimerase / enoyl-CoA isomerase: fadB (AAX09_00425).
- N-Acetylornithine <=> N-Acetyl-L-glutamate 5-semialdehyde. N-Acetylornithine + 2-Oxoglutarate <=> N-Acetyl-L-glutamate 5-semialdehyde + L-Glutamate (R02283, EC 2.6.1.11). Catalysed by acetylornithine/N-succinyldiaminopimelate aminotransferase: AAX09_04910.
- Long-chain alcohol <=> Wax ester. Long-chain acyl-CoA + Long-chain alcohol <=> CoA + Wax ester (R13459, EC 2.3.1.75). Catalysed by wax synthase / diacylglycerol O-acyltransferase: AAX09_06640.
- (S)-3-Hydroxybutanoyl-CoA <=> Crotonoyl-CoA. (S)-3-Hydroxybutanoyl-CoA <=> Crotonoyl-CoA + H2O (R03026, EC 4.2.1.17). Catalysed by 3-hydroxyacyl-CoA dehydrogenase / enoyl-CoA hydratase / 3-hydroxybutyryl-CoA epimerase / enoyl-CoA isomerase: fadB.
- 5-Phosphoribosylamine <=> 5'-Phosphoribosylglycinamide. ATP + 5-Phosphoribosylamine + Glycine <=> ADP + Orthophosphate + 5'-Phosphoribosylglycinamide (R04144, EC 6.3.4.13). Catalysed by phosphoribosylamine---glycine ligase: AAX09_05175.
- 5'-Phosphoribosylglycinamide <=> 5'-Phosphoribosyl-N-formylglycinamide. 10-Formyltetrahydrofolate + 5'-Phosphoribosylglycinamide <=> Tetrahydrofolate + 5'-Phosphoribosyl-N-formylglycinamide (R04325, EC 2.1.2.2). Catalysed by phosphoribosylglycinamide formyltransferase 1: AAX09_06100.
- 5'-Phosphoribosyl-N-formylglycinamide <=> 2-(Formamido)-N1-(5'-phosphoribosyl)acetamidine. ATP + 5'-Phosphoribosyl-N-formylglycinamide + L-Glutamine + H2O <=> ADP + Orthophosphate + 2-(Formamido)-N1-(5'-phosphoribosyl)acetamidine + L-Glutamate (R04463, EC 6.3.5.3). Catalysed by phosphoribosylformylglycinamidine synthase: AAX09_09035.
- 2-(Formamido)-N1-(5'-phosphoribosyl)acetamidine <=> Aminoimidazole ribotide. ATP + 2-(Formamido)-N1-(5'-phosphoribosyl)acetamidine <=> ADP + Orthophosphate + Aminoimidazole ribotide (R04208, EC 6.3.3.1). Catalysed by phosphoribosylformylglycinamidine cyclo-ligase: AAX09_06105.
- Aminoimidazole ribotide <=> 5-Carboxyamino-1-(5-phospho-D-ribosyl)imidazole. ATP + Aminoimidazole ribotide + HCO3- <=> ADP + Orthophosphate + 5-Carboxyamino-1-(5-phospho-D-ribosyl)imidazole (R07404, EC 6.3.4.18). Catalysed by 5-(carboxyamino)imidazole ribonucleotide synthase: AAX09_08330.
- 5-Carboxyamino-1-(5-phospho-D-ribosyl)imidazole <=> 1-(5-Phospho-D-ribosyl)-5-amino-4-imidazolecarboxylate (R07405, EC 5.4.99.18). Catalysed by 5-(carboxyamino)imidazole ribonucleotide mutase: AAX09_08325.
- 1-(5-Phospho-D-ribosyl)-5-amino-4-imidazolecarboxylate <=> 1-(5'-Phosphoribosyl)-5-amino-4-(N-succinocarboxamide)-imidazole. ATP + 1-(5-Phospho-D-ribosyl)-5-amino-4-imidazolecarboxylate + L-Aspartate <=> ADP + Orthophosphate + 1-(5'-Phosphoribosyl)-5-amino-4-(N-succinocarboxamide)-imidazole (R04591, EC 6.3.2.6). Catalysed by phosphoribosylaminoimidazole-succinocarboxamide synthase: AAX09_09385.
- 1-(5'-Phosphoribosyl)-5-amino-4-(N-succinocarboxamide)-imidazole <=> 1-(5'-Phosphoribosyl)-5-amino-4-imidazolecarboxamide. 1-(5'-Phosphoribosyl)-5-amino-4-(N-succinocarboxamide)-imidazole <=> Fumarate + 1-(5'-Phosphoribosyl)-5-amino-4-imidazolecarboxamide (R04559, EC 4.3.2.2). Catalysed by adenylosuccinate lyase: AAX09_03695.
- 1-(5'-Phosphoribosyl)-5-amino-4-imidazolecarboxamide <=> 1-(5'-Phosphoribosyl)-5-formamido-4-imidazolecarboxamide. 10-Formyltetrahydrofolate + 1-(5'-Phosphoribosyl)-5-amino-4-imidazolecarboxamide <=> Tetrahydrofolate + 1-(5'-Phosphoribosyl)-5-formamido-4-imidazolecarboxamide (R04560, EC 2.1.2.3). Catalysed by phosphoribosylaminoimidazolecarboxamide formyltransferase / IMP cyclohydrolase: purH.
- (2S,3S)-3-Hydroxy-2-methylbutanoyl-CoA <=> 2-Methylacetoacetyl-CoA. (2S,3S)-3-Hydroxy-2-methylbutanoyl-CoA + NAD+ <=> 2-Methylacetoacetyl-CoA + NADH + H+ (R04203, EC 1.1.1.35). Catalysed by 3-hydroxyacyl-CoA dehydrogenase / enoyl-CoA hydratase / 3-hydroxybutyryl-CoA epimerase / enoyl-CoA isomerase: fadB.
- (2S,3S)-3-Hydroxy-2-methylbutanoyl-CoA <=> 2-Methylbut-2-enoyl-CoA. (2S,3S)-3-Hydroxy-2-methylbutanoyl-CoA <=> 2-Methylbut-2-enoyl-CoA + H2O (R04204, EC 4.2.1.17). Catalysed by 3-hydroxyacyl-CoA dehydrogenase / enoyl-CoA hydratase / 3-hydroxybutyryl-CoA epimerase / enoyl-CoA isomerase: fadB.
- 2-Octaprenyl-6-methoxy-1,4-benzoquinone <=> 2-Octaprenyl-3-methyl-6-methoxy-1,4-benzoquinone. 2-Octaprenyl-6-methoxy-1,4-benzoquinone + S-Adenosyl-L-methionine <=> 2-Octaprenyl-3-methyl-6-methoxy-1,4-benzoquinone + S-Adenosyl-L-homocysteine (R04990). Catalysed by demethylmenaquinone methyltransferase / 2-methoxy-6-polyprenyl-1,4-benzoquinol methylase: AAX09_06505.
- 2-Octaprenyl-3-methyl-5-hydroxy-6-methoxy-1,4-benzoquinone <=> Ubiquinone-8. 2-Octaprenyl-3-methyl-5-hydroxy-6-methoxy-1,4-benzoquinone + S-Adenosyl-L-methionine <=> Ubiquinone-8 + S-Adenosyl-L-homocysteine (R05614, EC 2.1.1.64). Catalysed by 2-polyprenyl-6-hydroxyphenyl methylase / 3-demethylubiquinone-9 3-methyltransferase: AAX09_09600.
- Ethanol <=> Acetaldehyde. Ethanol + Ubiquinone <=> Acetaldehyde + Ubiquinol (R09479, EC 1.1.5.5). Catalysed by alcohol dehydrogenase (quinone), cytochrome c subunit: AAX09_09865.
- UDP-glucose <=> D-Glucose 1-phosphate. UTP + D-Glucose 1-phosphate <=> Diphosphate + UDP-glucose (R00289, EC 2.7.7.9). Catalysed by UTP--glucose-1-phosphate uridylyltransferase: AAX09_00375.
- Enzyme N6-(dihydrolipoyl)lysine + NAD+ <=> Enzyme N6-(lipoyl)lysine + NADH + H+ (R07618, EC 1.8.1.4). Catalysed by dihydrolipoyl dehydrogenase: AAX09_00365.

The pathway described above: Biosynthesis of secondary metabolites - Moraxella bovoculi
KEGG pathway mbl01110

Modules complete in this genome:
- Valine/isoleucine biosynthesis, pyruvate => valine / 2-oxobutanoate => isoleucine (M00019)
- Cysteine biosynthesis, serine => cysteine (M00021)
- Shikimate pathway, phosphoenolpyruvate + erythrose-4P => chorismate (M00022)
- Tryptophan biosynthesis, chorismate => tryptophan (M00023)
- Phenylalanine biosynthesis, chorismate => phenylpyruvate => phenylalanine (M00024)
- Histidine biosynthesis, PRPP => histidine (M00026)
- Tyrosine biosynthesis, chorismate => arogenate => tyrosine (M00040)
- Glyoxylate cycle (M00012)
- Threonine biosynthesis, aspartate => homoserine => threonine (M00018)
- Leucine biosynthesis, 2-oxoisovalerate => 2-oxoisocaproate (M00432)
